pcSecKmarx_NG (edkerk/pcSecYeastSpecies): Reactions with no subsystem (part 89 of 119)
Organism: an organism or community that the file does not name
17609 reactions and 738 genes.

15688. r_KLMA_40018_peptide_translation
   2595 ATP + 5190 H2O + 2595 GTP + 91 Val-tRNA(Val) + 101 Ile-tRNA(Ile) + 105 Leu-tRNA(Leu) + 6 Trp-tRNA(Trp) + 26 Met-tRNA(Met) + 17 Cys-tRNA(Cys) + 31 His-tRNA(His) + 27 Tyr-tRNA(Tyr) + 81 Ala-tRNA(Ala) + 65 Asn-tRNA(Asn) + 43 Gln-tRNA(Gln) + 115 Gly-tRNA(Gly) + 66 Lys-tRNA(Lys) + 57 Phe-tRNA(Phe) + 60 Pro-tRNA(Pro) + 99 Ser-tRNA(Ser) + 82 Thr-tRNA(Thr) + 84 Asp-tRNA(Asp) + 60 s_0428 + 81 s_0748 → 5190 H+ + 2595 ADP + 5190 phosphate + 2595 GDP + 91 tRNA(Val), cytoplasmic + 101 tRNA(Ile), cytoplasmic + 105 tRNA(Leu), cytoplasmic + 6 tRNA(Trp), cytoplasmic + 26 tRNA(Met), cytoplasmic + 17 tRNA(Cys), cytoplasmic + 31 tRNA(His), cytoplasmic + 27 tRNA(Tyr), cytoplasmic + 81 tRNA(Ala), cytoplasmic + 65 tRNA(Asn), cytoplasmic + 43 tRNA(Gln), cytoplasmic + 115 tRNA(Gly), cytoplasmic + 66 tRNA(Lys), cytoplasmic + 57 tRNA(Phe), cytoplasmic + 60 tRNA(Pro), cytoplasmic + 99 tRNA(Ser), cytoplasmic + 82 tRNA(Thr), cytoplasmic + 84 tRNA(Asp), cytoplasmic + KLMA 40018 peptide + 60 s_1583 + 81 s_1591  (cytoplasm)

15689. r_KLMA_40019_peptide_translation
   1125 ATP + 2250 H2O + 1125 GTP + 45 Val-tRNA(Val) + 52 Ile-tRNA(Ile) + 60 Leu-tRNA(Leu) + 13 Trp-tRNA(Trp) + 11 Met-tRNA(Met) + 9 Cys-tRNA(Cys) + 6 His-tRNA(His) + 22 Tyr-tRNA(Tyr) + 39 Ala-tRNA(Ala) + 27 Asn-tRNA(Asn) + 18 Gln-tRNA(Gln) + 28 Gly-tRNA(Gly) + 32 Lys-tRNA(Lys) + 36 Phe-tRNA(Phe) + 19 Pro-tRNA(Pro) + 50 Ser-tRNA(Ser) + 35 Thr-tRNA(Thr) + 20 Asp-tRNA(Asp) + 14 s_0428 + 26 s_0748 → 2250 H+ + 1125 ADP + 2250 phosphate + 1125 GDP + 45 tRNA(Val), cytoplasmic + 52 tRNA(Ile), cytoplasmic + 60 tRNA(Leu), cytoplasmic + 13 tRNA(Trp), cytoplasmic + 11 tRNA(Met), cytoplasmic + 9 tRNA(Cys), cytoplasmic + 6 tRNA(His), cytoplasmic + 22 tRNA(Tyr), cytoplasmic + 39 tRNA(Ala), cytoplasmic + 27 tRNA(Asn), cytoplasmic + 18 tRNA(Gln), cytoplasmic + 28 tRNA(Gly), cytoplasmic + 32 tRNA(Lys), cytoplasmic + 36 tRNA(Phe), cytoplasmic + 19 tRNA(Pro), cytoplasmic + 50 tRNA(Ser), cytoplasmic + 35 tRNA(Thr), cytoplasmic + 20 tRNA(Asp), cytoplasmic + KLMA 40019 peptide + 14 s_1583 + 26 s_1591  (cytoplasm)

15690. r_KLMA_40026_peptide_translation
   705 ATP + 1410 H2O + 705 GTP + 26 Val-tRNA(Val) + 24 Ile-tRNA(Ile) + 30 Leu-tRNA(Leu) + 5 Trp-tRNA(Trp) + 7 Met-tRNA(Met) + 2 Cys-tRNA(Cys) + 13 His-tRNA(His) + 9 Tyr-tRNA(Tyr) + 32 Ala-tRNA(Ala) + 16 Asn-tRNA(Asn) + 15 Gln-tRNA(Gln) + 24 Gly-tRNA(Gly) + 23 Lys-tRNA(Lys) + 17 Phe-tRNA(Phe) + 20 Pro-tRNA(Pro) + 20 Ser-tRNA(Ser) + 19 Thr-tRNA(Thr) + 21 Asp-tRNA(Asp) + 12 s_0428 + 17 s_0748 → 1410 H+ + 705 ADP + 1410 phosphate + 705 GDP + 26 tRNA(Val), cytoplasmic + 24 tRNA(Ile), cytoplasmic + 30 tRNA(Leu), cytoplasmic + 5 tRNA(Trp), cytoplasmic + 7 tRNA(Met), cytoplasmic + 2 tRNA(Cys), cytoplasmic + 13 tRNA(His), cytoplasmic + 9 tRNA(Tyr), cytoplasmic + 32 tRNA(Ala), cytoplasmic + 16 tRNA(Asn), cytoplasmic + 15 tRNA(Gln), cytoplasmic + 24 tRNA(Gly), cytoplasmic + 23 tRNA(Lys), cytoplasmic + 17 tRNA(Phe), cytoplasmic + 20 tRNA(Pro), cytoplasmic + 20 tRNA(Ser), cytoplasmic + 19 tRNA(Thr), cytoplasmic + 21 tRNA(Asp), cytoplasmic + KLMA 40026 peptide + 12 s_1583 + 17 s_1591  (cytoplasm)

15691. r_KLMA_40044_peptide_translation
   667 ATP + 1334 H2O + 667 GTP + 29 Val-tRNA(Val) + 18 Ile-tRNA(Ile) + 21 Leu-tRNA(Leu) + 5 Trp-tRNA(Trp) + 8 Met-tRNA(Met) + 10 Cys-tRNA(Cys) + 16 His-tRNA(His) + 12 Tyr-tRNA(Tyr) + 14 Ala-tRNA(Ala) + 11 Asn-tRNA(Asn) + 16 Gln-tRNA(Gln) + 26 Gly-tRNA(Gly) + 19 Lys-tRNA(Lys) + 9 Phe-tRNA(Phe) + 12 Pro-tRNA(Pro) + 17 Ser-tRNA(Ser) + 20 Thr-tRNA(Thr) + 29 Asp-tRNA(Asp) + 21 s_0428 + 20 s_0748 → 1334 H+ + 667 ADP + 1334 phosphate + 667 GDP + 29 tRNA(Val), cytoplasmic + 18 tRNA(Ile), cytoplasmic + 21 tRNA(Leu), cytoplasmic + 5 tRNA(Trp), cytoplasmic + 8 tRNA(Met), cytoplasmic + 10 tRNA(Cys), cytoplasmic + 16 tRNA(His), cytoplasmic + 12 tRNA(Tyr), cytoplasmic + 14 tRNA(Ala), cytoplasmic + 11 tRNA(Asn), cytoplasmic + 16 tRNA(Gln), cytoplasmic + 26 tRNA(Gly), cytoplasmic + 19 tRNA(Lys), cytoplasmic + 9 tRNA(Phe), cytoplasmic + 12 tRNA(Pro), cytoplasmic + 17 tRNA(Ser), cytoplasmic + 20 tRNA(Thr), cytoplasmic + 29 tRNA(Asp), cytoplasmic + KLMA 40044 peptide + 21 s_1583 + 20 s_1591  (cytoplasm)

15692. r_KLMA_40046_peptide_translation
   955 ATP + 1910 H2O + 955 GTP + 32 Val-tRNA(Val) + 32 Ile-tRNA(Ile) + 35 Leu-tRNA(Leu) + 3 Trp-tRNA(Trp) + 15 Met-tRNA(Met) + 4 Cys-tRNA(Cys) + 15 His-tRNA(His) + 16 Tyr-tRNA(Tyr) + 35 Ala-tRNA(Ala) + 27 Asn-tRNA(Asn) + 16 Gln-tRNA(Gln) + 31 Gly-tRNA(Gly) + 27 Lys-tRNA(Lys) + 11 Phe-tRNA(Phe) + 29 Pro-tRNA(Pro) + 47 Ser-tRNA(Ser) + 22 Thr-tRNA(Thr) + 28 Asp-tRNA(Asp) + 23 s_0428 + 29 s_0748 → 1910 H+ + 955 ADP + 1910 phosphate + 955 GDP + 32 tRNA(Val), cytoplasmic + 32 tRNA(Ile), cytoplasmic + 35 tRNA(Leu), cytoplasmic + 3 tRNA(Trp), cytoplasmic + 15 tRNA(Met), cytoplasmic + 4 tRNA(Cys), cytoplasmic + 15 tRNA(His), cytoplasmic + 16 tRNA(Tyr), cytoplasmic + 35 tRNA(Ala), cytoplasmic + 27 tRNA(Asn), cytoplasmic + 16 tRNA(Gln), cytoplasmic + 31 tRNA(Gly), cytoplasmic + 27 tRNA(Lys), cytoplasmic + 11 tRNA(Phe), cytoplasmic + 29 tRNA(Pro), cytoplasmic + 47 tRNA(Ser), cytoplasmic + 22 tRNA(Thr), cytoplasmic + 28 tRNA(Asp), cytoplasmic + KLMA 40046 peptide + 23 s_1583 + 29 s_1591  (cytoplasm)

15693. r_KLMA_40047_peptide_translation
   835 ATP + 1670 H2O + 835 GTP + 31 Val-tRNA(Val) + 24 Ile-tRNA(Ile) + 36 Leu-tRNA(Leu) + 4 Trp-tRNA(Trp) + 10 Met-tRNA(Met) + 12 Cys-tRNA(Cys) + 9 His-tRNA(His) + 12 Tyr-tRNA(Tyr) + 36 Ala-tRNA(Ala) + 24 Asn-tRNA(Asn) + 11 Gln-tRNA(Gln) + 33 Gly-tRNA(Gly) + 33 Lys-tRNA(Lys) + 13 Phe-tRNA(Phe) + 14 Pro-tRNA(Pro) + 35 Ser-tRNA(Ser) + 23 Thr-tRNA(Thr) + 23 Asp-tRNA(Asp) + 14 s_0428 + 20 s_0748 → 1670 H+ + 835 ADP + 1670 phosphate + 835 GDP + 31 tRNA(Val), cytoplasmic + 24 tRNA(Ile), cytoplasmic + 36 tRNA(Leu), cytoplasmic + 4 tRNA(Trp), cytoplasmic + 10 tRNA(Met), cytoplasmic + 12 tRNA(Cys), cytoplasmic + 9 tRNA(His), cytoplasmic + 12 tRNA(Tyr), cytoplasmic + 36 tRNA(Ala), cytoplasmic + 24 tRNA(Asn), cytoplasmic + 11 tRNA(Gln), cytoplasmic + 33 tRNA(Gly), cytoplasmic + 33 tRNA(Lys), cytoplasmic + 13 tRNA(Phe), cytoplasmic + 14 tRNA(Pro), cytoplasmic + 35 tRNA(Ser), cytoplasmic + 23 tRNA(Thr), cytoplasmic + 23 tRNA(Asp), cytoplasmic + KLMA 40047 peptide + 14 s_1583 + 20 s_1591  (cytoplasm)

15694. r_KLMA_40053_peptide_translation
   1159 ATP + 2318 H2O + 1159 GTP + 34 Val-tRNA(Val) + 51 Ile-tRNA(Ile) + 67 Leu-tRNA(Leu) + 7 Trp-tRNA(Trp) + 11 Met-tRNA(Met) + 10 Cys-tRNA(Cys) + 11 His-tRNA(His) + 26 Tyr-tRNA(Tyr) + 26 Ala-tRNA(Ala) + 32 Asn-tRNA(Asn) + 25 Gln-tRNA(Gln) + 28 Gly-tRNA(Gly) + 23 Lys-tRNA(Lys) + 26 Phe-tRNA(Phe) + 28 Pro-tRNA(Pro) + 48 Ser-tRNA(Ser) + 33 Thr-tRNA(Thr) + 35 Asp-tRNA(Asp) + 28 s_0428 + 30 s_0748 → 2318 H+ + 1159 ADP + 2318 phosphate + 1159 GDP + 34 tRNA(Val), cytoplasmic + 51 tRNA(Ile), cytoplasmic + 67 tRNA(Leu), cytoplasmic + 7 tRNA(Trp), cytoplasmic + 11 tRNA(Met), cytoplasmic + 10 tRNA(Cys), cytoplasmic + 11 tRNA(His), cytoplasmic + 26 tRNA(Tyr), cytoplasmic + 26 tRNA(Ala), cytoplasmic + 32 tRNA(Asn), cytoplasmic + 25 tRNA(Gln), cytoplasmic + 28 tRNA(Gly), cytoplasmic + 23 tRNA(Lys), cytoplasmic + 26 tRNA(Phe), cytoplasmic + 28 tRNA(Pro), cytoplasmic + 48 tRNA(Ser), cytoplasmic + 33 tRNA(Thr), cytoplasmic + 35 tRNA(Asp), cytoplasmic + KLMA 40053 peptide + 28 s_1583 + 30 s_1591  (cytoplasm)

15695. r_KLMA_40055_peptide_translation
   679 ATP + 1358 H2O + 679 GTP + 34 Val-tRNA(Val) + 22 Ile-tRNA(Ile) + 40 Leu-tRNA(Leu) + 2 Trp-tRNA(Trp) + 7 Met-tRNA(Met) + 2 Cys-tRNA(Cys) + 9 His-tRNA(His) + 8 Tyr-tRNA(Tyr) + 23 Ala-tRNA(Ala) + 8 Asn-tRNA(Asn) + 10 Gln-tRNA(Gln) + 28 Gly-tRNA(Gly) + 28 Lys-tRNA(Lys) + 12 Phe-tRNA(Phe) + 16 Pro-tRNA(Pro) + 27 Ser-tRNA(Ser) + 14 Thr-tRNA(Thr) + 19 Asp-tRNA(Asp) + 13 s_0428 + 17 s_0748 → 1358 H+ + 679 ADP + 1358 phosphate + 679 GDP + 34 tRNA(Val), cytoplasmic + 22 tRNA(Ile), cytoplasmic + 40 tRNA(Leu), cytoplasmic + 2 tRNA(Trp), cytoplasmic + 7 tRNA(Met), cytoplasmic + 2 tRNA(Cys), cytoplasmic + 9 tRNA(His), cytoplasmic + 8 tRNA(Tyr), cytoplasmic + 23 tRNA(Ala), cytoplasmic + 8 tRNA(Asn), cytoplasmic + 10 tRNA(Gln), cytoplasmic + 28 tRNA(Gly), cytoplasmic + 28 tRNA(Lys), cytoplasmic + 12 tRNA(Phe), cytoplasmic + 16 tRNA(Pro), cytoplasmic + 27 tRNA(Ser), cytoplasmic + 14 tRNA(Thr), cytoplasmic + 19 tRNA(Asp), cytoplasmic + KLMA 40055 peptide + 13 s_1583 + 17 s_1591  (cytoplasm)

15696. r_KLMA_40070_peptide_translation
   969 ATP + 1938 H2O + 969 GTP + 43 Val-tRNA(Val) + 50 Ile-tRNA(Ile) + 59 Leu-tRNA(Leu) + 5 Trp-tRNA(Trp) + 12 Met-tRNA(Met) + 7 Cys-tRNA(Cys) + 7 His-tRNA(His) + 19 Tyr-tRNA(Tyr) + 40 Ala-tRNA(Ala) + 13 Asn-tRNA(Asn) + 11 Gln-tRNA(Gln) + 30 Gly-tRNA(Gly) + 25 Lys-tRNA(Lys) + 31 Phe-tRNA(Phe) + 18 Pro-tRNA(Pro) + 42 Ser-tRNA(Ser) + 28 Thr-tRNA(Thr) + 15 Asp-tRNA(Asp) + 9 s_0428 + 20 s_0748 → 1938 H+ + 969 ADP + 1938 phosphate + 969 GDP + 43 tRNA(Val), cytoplasmic + 50 tRNA(Ile), cytoplasmic + 59 tRNA(Leu), cytoplasmic + 5 tRNA(Trp), cytoplasmic + 12 tRNA(Met), cytoplasmic + 7 tRNA(Cys), cytoplasmic + 7 tRNA(His), cytoplasmic + 19 tRNA(Tyr), cytoplasmic + 40 tRNA(Ala), cytoplasmic + 13 tRNA(Asn), cytoplasmic + 11 tRNA(Gln), cytoplasmic + 30 tRNA(Gly), cytoplasmic + 25 tRNA(Lys), cytoplasmic + 31 tRNA(Phe), cytoplasmic + 18 tRNA(Pro), cytoplasmic + 42 tRNA(Ser), cytoplasmic + 28 tRNA(Thr), cytoplasmic + 15 tRNA(Asp), cytoplasmic + KLMA 40070 peptide + 9 s_1583 + 20 s_1591  (cytoplasm)

15697. r_KLMA_40081_peptide_translation
   1183 ATP + 2366 H2O + 1183 GTP + 46 Val-tRNA(Val) + 33 Ile-tRNA(Ile) + 55 Leu-tRNA(Leu) + 6 Trp-tRNA(Trp) + 8 Met-tRNA(Met) + 6 Cys-tRNA(Cys) + 12 His-tRNA(His) + 19 Tyr-tRNA(Tyr) + 63 Ala-tRNA(Ala) + 25 Asn-tRNA(Asn) + 20 Gln-tRNA(Gln) + 34 Gly-tRNA(Gly) + 43 Lys-tRNA(Lys) + 22 Phe-tRNA(Phe) + 31 Pro-tRNA(Pro) + 41 Ser-tRNA(Ser) + 26 Thr-tRNA(Thr) + 38 Asp-tRNA(Asp) + 28 s_0428 + 35 s_0748 → 2366 H+ + 1183 ADP + 2366 phosphate + 1183 GDP + 46 tRNA(Val), cytoplasmic + 33 tRNA(Ile), cytoplasmic + 55 tRNA(Leu), cytoplasmic + 6 tRNA(Trp), cytoplasmic + 8 tRNA(Met), cytoplasmic + 6 tRNA(Cys), cytoplasmic + 12 tRNA(His), cytoplasmic + 19 tRNA(Tyr), cytoplasmic + 63 tRNA(Ala), cytoplasmic + 25 tRNA(Asn), cytoplasmic + 20 tRNA(Gln), cytoplasmic + 34 tRNA(Gly), cytoplasmic + 43 tRNA(Lys), cytoplasmic + 22 tRNA(Phe), cytoplasmic + 31 tRNA(Pro), cytoplasmic + 41 tRNA(Ser), cytoplasmic + 26 tRNA(Thr), cytoplasmic + 38 tRNA(Asp), cytoplasmic + KLMA 40081 peptide + 28 s_1583 + 35 s_1591  (cytoplasm)

15698. r_KLMA_40083_peptide_translation
   943 ATP + 1886 H2O + 943 GTP + 31 Val-tRNA(Val) + 27 Ile-tRNA(Ile) + 45 Leu-tRNA(Leu) + 6 Trp-tRNA(Trp) + 10 Met-tRNA(Met) + 6 Cys-tRNA(Cys) + 16 His-tRNA(His) + 15 Tyr-tRNA(Tyr) + 41 Ala-tRNA(Ala) + 21 Asn-tRNA(Asn) + 16 Gln-tRNA(Gln) + 30 Gly-tRNA(Gly) + 29 Lys-tRNA(Lys) + 17 Phe-tRNA(Phe) + 28 Pro-tRNA(Pro) + 42 Ser-tRNA(Ser) + 21 Thr-tRNA(Thr) + 21 Asp-tRNA(Asp) + 21 s_0428 + 28 s_0748 → 1886 H+ + 943 ADP + 1886 phosphate + 943 GDP + 31 tRNA(Val), cytoplasmic + 27 tRNA(Ile), cytoplasmic + 45 tRNA(Leu), cytoplasmic + 6 tRNA(Trp), cytoplasmic + 10 tRNA(Met), cytoplasmic + 6 tRNA(Cys), cytoplasmic + 16 tRNA(His), cytoplasmic + 15 tRNA(Tyr), cytoplasmic + 41 tRNA(Ala), cytoplasmic + 21 tRNA(Asn), cytoplasmic + 16 tRNA(Gln), cytoplasmic + 30 tRNA(Gly), cytoplasmic + 29 tRNA(Lys), cytoplasmic + 17 tRNA(Phe), cytoplasmic + 28 tRNA(Pro), cytoplasmic + 42 tRNA(Ser), cytoplasmic + 21 tRNA(Thr), cytoplasmic + 21 tRNA(Asp), cytoplasmic + KLMA 40083 peptide + 21 s_1583 + 28 s_1591  (cytoplasm)

15699. r_KLMA_40084_peptide_translation
   1141 ATP + 2282 H2O + 1141 GTP + 42 Val-tRNA(Val) + 41 Ile-tRNA(Ile) + 86 Leu-tRNA(Leu) + 11 Trp-tRNA(Trp) + 16 Met-tRNA(Met) + 11 Cys-tRNA(Cys) + 11 His-tRNA(His) + 16 Tyr-tRNA(Tyr) + 30 Ala-tRNA(Ala) + 15 Asn-tRNA(Asn) + 22 Gln-tRNA(Gln) + 45 Gly-tRNA(Gly) + 17 Lys-tRNA(Lys) + 33 Phe-tRNA(Phe) + 22 Pro-tRNA(Pro) + 66 Ser-tRNA(Ser) + 39 Thr-tRNA(Thr) + 18 Asp-tRNA(Asp) + 17 s_0428 + 12 s_0748 → 2282 H+ + 1141 ADP + 2282 phosphate + 1141 GDP + 42 tRNA(Val), cytoplasmic + 41 tRNA(Ile), cytoplasmic + 86 tRNA(Leu), cytoplasmic + 11 tRNA(Trp), cytoplasmic + 16 tRNA(Met), cytoplasmic + 11 tRNA(Cys), cytoplasmic + 11 tRNA(His), cytoplasmic + 16 tRNA(Tyr), cytoplasmic + 30 tRNA(Ala), cytoplasmic + 15 tRNA(Asn), cytoplasmic + 22 tRNA(Gln), cytoplasmic + 45 tRNA(Gly), cytoplasmic + 17 tRNA(Lys), cytoplasmic + 33 tRNA(Phe), cytoplasmic + 22 tRNA(Pro), cytoplasmic + 66 tRNA(Ser), cytoplasmic + 39 tRNA(Thr), cytoplasmic + 18 tRNA(Asp), cytoplasmic + KLMA 40084 peptide + 17 s_1583 + 12 s_1591  (cytoplasm)

15700. r_KLMA_40087_peptide_translation
   1241 ATP + 2482 H2O + 1241 GTP + 54 Val-tRNA(Val) + 42 Ile-tRNA(Ile) + 65 Leu-tRNA(Leu) + 21 Trp-tRNA(Trp) + 14 Met-tRNA(Met) + 9 Cys-tRNA(Cys) + 8 His-tRNA(His) + 33 Tyr-tRNA(Tyr) + 60 Ala-tRNA(Ala) + 11 Asn-tRNA(Asn) + 24 Gln-tRNA(Gln) + 41 Gly-tRNA(Gly) + 28 Lys-tRNA(Lys) + 31 Phe-tRNA(Phe) + 25 Pro-tRNA(Pro) + 48 Ser-tRNA(Ser) + 40 Thr-tRNA(Thr) + 22 Asp-tRNA(Asp) + 23 s_0428 + 21 s_0748 → 2482 H+ + 1241 ADP + 2482 phosphate + 1241 GDP + 54 tRNA(Val), cytoplasmic + 42 tRNA(Ile), cytoplasmic + 65 tRNA(Leu), cytoplasmic + 21 tRNA(Trp), cytoplasmic + 14 tRNA(Met), cytoplasmic + 9 tRNA(Cys), cytoplasmic + 8 tRNA(His), cytoplasmic + 33 tRNA(Tyr), cytoplasmic + 60 tRNA(Ala), cytoplasmic + 11 tRNA(Asn), cytoplasmic + 24 tRNA(Gln), cytoplasmic + 41 tRNA(Gly), cytoplasmic + 28 tRNA(Lys), cytoplasmic + 31 tRNA(Phe), cytoplasmic + 25 tRNA(Pro), cytoplasmic + 48 tRNA(Ser), cytoplasmic + 40 tRNA(Thr), cytoplasmic + 22 tRNA(Asp), cytoplasmic + KLMA 40087 peptide + 23 s_1583 + 21 s_1591  (cytoplasm)

15701. r_KLMA_40090_peptide_translation
   459 ATP + 918 H2O + 459 GTP + 15 Val-tRNA(Val) + 11 Ile-tRNA(Ile) + 21 Leu-tRNA(Leu) + 3 Trp-tRNA(Trp) + 8 Met-tRNA(Met) + 9 His-tRNA(His) + 5 Tyr-tRNA(Tyr) + 19 Ala-tRNA(Ala) + 11 Asn-tRNA(Asn) + 11 Gln-tRNA(Gln) + 19 Gly-tRNA(Gly) + 11 Lys-tRNA(Lys) + 17 Phe-tRNA(Phe) + 15 Pro-tRNA(Pro) + 16 Ser-tRNA(Ser) + 10 Thr-tRNA(Thr) + 11 Asp-tRNA(Asp) + 6 s_0428 + 11 s_0748 → 918 H+ + 459 ADP + 918 phosphate + 459 GDP + 15 tRNA(Val), cytoplasmic + 11 tRNA(Ile), cytoplasmic + 21 tRNA(Leu), cytoplasmic + 3 tRNA(Trp), cytoplasmic + 8 tRNA(Met), cytoplasmic + 9 tRNA(His), cytoplasmic + 5 tRNA(Tyr), cytoplasmic + 19 tRNA(Ala), cytoplasmic + 11 tRNA(Asn), cytoplasmic + 11 tRNA(Gln), cytoplasmic + 19 tRNA(Gly), cytoplasmic + 11 tRNA(Lys), cytoplasmic + 17 tRNA(Phe), cytoplasmic + 15 tRNA(Pro), cytoplasmic + 16 tRNA(Ser), cytoplasmic + 10 tRNA(Thr), cytoplasmic + 11 tRNA(Asp), cytoplasmic + KLMA 40090 peptide + 6 s_1583 + 11 s_1591  (cytoplasm)

15702. r_KLMA_40096_peptide_translation
   1155 ATP + 2310 H2O + 1155 GTP + 38 Val-tRNA(Val) + 51 Ile-tRNA(Ile) + 53 Leu-tRNA(Leu) + 8 Trp-tRNA(Trp) + 15 Met-tRNA(Met) + 7 Cys-tRNA(Cys) + 10 His-tRNA(His) + 30 Tyr-tRNA(Tyr) + 50 Ala-tRNA(Ala) + 22 Asn-tRNA(Asn) + 14 Gln-tRNA(Gln) + 45 Gly-tRNA(Gly) + 17 Lys-tRNA(Lys) + 48 Phe-tRNA(Phe) + 37 Pro-tRNA(Pro) + 38 Ser-tRNA(Ser) + 33 Thr-tRNA(Thr) + 19 Asp-tRNA(Asp) + 20 s_0428 + 22 s_0748 → 2310 H+ + 1155 ADP + 2310 phosphate + 1155 GDP + 38 tRNA(Val), cytoplasmic + 51 tRNA(Ile), cytoplasmic + 53 tRNA(Leu), cytoplasmic + 8 tRNA(Trp), cytoplasmic + 15 tRNA(Met), cytoplasmic + 7 tRNA(Cys), cytoplasmic + 10 tRNA(His), cytoplasmic + 30 tRNA(Tyr), cytoplasmic + 50 tRNA(Ala), cytoplasmic + 22 tRNA(Asn), cytoplasmic + 14 tRNA(Gln), cytoplasmic + 45 tRNA(Gly), cytoplasmic + 17 tRNA(Lys), cytoplasmic + 48 tRNA(Phe), cytoplasmic + 37 tRNA(Pro), cytoplasmic + 38 tRNA(Ser), cytoplasmic + 33 tRNA(Thr), cytoplasmic + 19 tRNA(Asp), cytoplasmic + KLMA 40096 peptide + 20 s_1583 + 22 s_1591  (cytoplasm)

15703. r_KLMA_40102_peptide_translation
   699 ATP + 1398 H2O + 699 GTP + 33 Val-tRNA(Val) + 24 Ile-tRNA(Ile) + 26 Leu-tRNA(Leu) + 5 Trp-tRNA(Trp) + 7 Met-tRNA(Met) + 8 Cys-tRNA(Cys) + 6 His-tRNA(His) + 13 Tyr-tRNA(Tyr) + 35 Ala-tRNA(Ala) + 13 Asn-tRNA(Asn) + 10 Gln-tRNA(Gln) + 37 Gly-tRNA(Gly) + 25 Lys-tRNA(Lys) + 8 Phe-tRNA(Phe) + 13 Pro-tRNA(Pro) + 22 Ser-tRNA(Ser) + 16 Thr-tRNA(Thr) + 20 Asp-tRNA(Asp) + 8 s_0428 + 20 s_0748 → 1398 H+ + 699 ADP + 1398 phosphate + 699 GDP + 33 tRNA(Val), cytoplasmic + 24 tRNA(Ile), cytoplasmic + 26 tRNA(Leu), cytoplasmic + 5 tRNA(Trp), cytoplasmic + 7 tRNA(Met), cytoplasmic + 8 tRNA(Cys), cytoplasmic + 6 tRNA(His), cytoplasmic + 13 tRNA(Tyr), cytoplasmic + 35 tRNA(Ala), cytoplasmic + 13 tRNA(Asn), cytoplasmic + 10 tRNA(Gln), cytoplasmic + 37 tRNA(Gly), cytoplasmic + 25 tRNA(Lys), cytoplasmic + 8 tRNA(Phe), cytoplasmic + 13 tRNA(Pro), cytoplasmic + 22 tRNA(Ser), cytoplasmic + 16 tRNA(Thr), cytoplasmic + 20 tRNA(Asp), cytoplasmic + KLMA 40102 peptide + 8 s_1583 + 20 s_1591  (cytoplasm)

15704. r_KLMA_40103_peptide_translation
   1793 ATP + 3586 H2O + 1793 GTP + 69 Val-tRNA(Val) + 55 Ile-tRNA(Ile) + 79 Leu-tRNA(Leu) + 23 Trp-tRNA(Trp) + 18 Met-tRNA(Met) + 15 Cys-tRNA(Cys) + 27 His-tRNA(His) + 47 Tyr-tRNA(Tyr) + 46 Ala-tRNA(Ala) + 52 Asn-tRNA(Asn) + 25 Gln-tRNA(Gln) + 48 Gly-tRNA(Gly) + 56 Lys-tRNA(Lys) + 63 Phe-tRNA(Phe) + 30 Pro-tRNA(Pro) + 78 Ser-tRNA(Ser) + 55 Thr-tRNA(Thr) + 47 Asp-tRNA(Asp) + 30 s_0428 + 33 s_0748 → 3586 H+ + 1793 ADP + 3586 phosphate + 1793 GDP + 69 tRNA(Val), cytoplasmic + 55 tRNA(Ile), cytoplasmic + 79 tRNA(Leu), cytoplasmic + 23 tRNA(Trp), cytoplasmic + 18 tRNA(Met), cytoplasmic + 15 tRNA(Cys), cytoplasmic + 27 tRNA(His), cytoplasmic + 47 tRNA(Tyr), cytoplasmic + 46 tRNA(Ala), cytoplasmic + 52 tRNA(Asn), cytoplasmic + 25 tRNA(Gln), cytoplasmic + 48 tRNA(Gly), cytoplasmic + 56 tRNA(Lys), cytoplasmic + 63 tRNA(Phe), cytoplasmic + 30 tRNA(Pro), cytoplasmic + 78 tRNA(Ser), cytoplasmic + 55 tRNA(Thr), cytoplasmic + 47 tRNA(Asp), cytoplasmic + KLMA 40103 peptide + 30 s_1583 + 33 s_1591  (cytoplasm)

15705. r_KLMA_40105_peptide_translation
   981 ATP + 1962 H2O + 981 GTP + 39 Val-tRNA(Val) + 22 Ile-tRNA(Ile) + 27 Leu-tRNA(Leu) + 18 Trp-tRNA(Trp) + 9 Met-tRNA(Met) + 4 Cys-tRNA(Cys) + 10 His-tRNA(His) + 21 Tyr-tRNA(Tyr) + 27 Ala-tRNA(Ala) + 31 Asn-tRNA(Asn) + 29 Gln-tRNA(Gln) + 39 Gly-tRNA(Gly) + 31 Lys-tRNA(Lys) + 26 Phe-tRNA(Phe) + 17 Pro-tRNA(Pro) + 46 Ser-tRNA(Ser) + 22 Thr-tRNA(Thr) + 40 Asp-tRNA(Asp) + 15 s_0428 + 17 s_0748 → 1962 H+ + 981 ADP + 1962 phosphate + 981 GDP + 39 tRNA(Val), cytoplasmic + 22 tRNA(Ile), cytoplasmic + 27 tRNA(Leu), cytoplasmic + 18 tRNA(Trp), cytoplasmic + 9 tRNA(Met), cytoplasmic + 4 tRNA(Cys), cytoplasmic + 10 tRNA(His), cytoplasmic + 21 tRNA(Tyr), cytoplasmic + 27 tRNA(Ala), cytoplasmic + 31 tRNA(Asn), cytoplasmic + 29 tRNA(Gln), cytoplasmic + 39 tRNA(Gly), cytoplasmic + 31 tRNA(Lys), cytoplasmic + 26 tRNA(Phe), cytoplasmic + 17 tRNA(Pro), cytoplasmic + 46 tRNA(Ser), cytoplasmic + 22 tRNA(Thr), cytoplasmic + 40 tRNA(Asp), cytoplasmic + KLMA 40105 peptide + 15 s_1583 + 17 s_1591  (cytoplasm)

15706. r_KLMA_40107_peptide_translation
   747 ATP + 1494 H2O + 747 GTP + 21 Val-tRNA(Val) + 30 Ile-tRNA(Ile) + 35 Leu-tRNA(Leu) + 3 Trp-tRNA(Trp) + 8 Met-tRNA(Met) + 7 Cys-tRNA(Cys) + 6 His-tRNA(His) + 9 Tyr-tRNA(Tyr) + 26 Ala-tRNA(Ala) + 15 Asn-tRNA(Asn) + 15 Gln-tRNA(Gln) + 33 Gly-tRNA(Gly) + 25 Lys-tRNA(Lys) + 10 Phe-tRNA(Phe) + 15 Pro-tRNA(Pro) + 22 Ser-tRNA(Ser) + 18 Thr-tRNA(Thr) + 31 Asp-tRNA(Asp) + 23 s_0428 + 21 s_0748 → 1494 H+ + 747 ADP + 1494 phosphate + 747 GDP + 21 tRNA(Val), cytoplasmic + 30 tRNA(Ile), cytoplasmic + 35 tRNA(Leu), cytoplasmic + 3 tRNA(Trp), cytoplasmic + 8 tRNA(Met), cytoplasmic + 7 tRNA(Cys), cytoplasmic + 6 tRNA(His), cytoplasmic + 9 tRNA(Tyr), cytoplasmic + 26 tRNA(Ala), cytoplasmic + 15 tRNA(Asn), cytoplasmic + 15 tRNA(Gln), cytoplasmic + 33 tRNA(Gly), cytoplasmic + 25 tRNA(Lys), cytoplasmic + 10 tRNA(Phe), cytoplasmic + 15 tRNA(Pro), cytoplasmic + 22 tRNA(Ser), cytoplasmic + 18 tRNA(Thr), cytoplasmic + 31 tRNA(Asp), cytoplasmic + KLMA 40107 peptide + 23 s_1583 + 21 s_1591  (cytoplasm)

15707. r_KLMA_40110_peptide_translation
   1007 ATP + 2014 H2O + 1007 GTP + 37 Val-tRNA(Val) + 23 Ile-tRNA(Ile) + 48 Leu-tRNA(Leu) + 3 Trp-tRNA(Trp) + 12 Met-tRNA(Met) + 5 Cys-tRNA(Cys) + 11 His-tRNA(His) + 16 Tyr-tRNA(Tyr) + 48 Ala-tRNA(Ala) + 24 Asn-tRNA(Asn) + 25 Gln-tRNA(Gln) + 24 Gly-tRNA(Gly) + 38 Lys-tRNA(Lys) + 23 Phe-tRNA(Phe) + 25 Pro-tRNA(Pro) + 37 Ser-tRNA(Ser) + 28 Thr-tRNA(Thr) + 27 Asp-tRNA(Asp) + 18 s_0428 + 31 s_0748 → 2014 H+ + 1007 ADP + 2014 phosphate + 1007 GDP + 37 tRNA(Val), cytoplasmic + 23 tRNA(Ile), cytoplasmic + 48 tRNA(Leu), cytoplasmic + 3 tRNA(Trp), cytoplasmic + 12 tRNA(Met), cytoplasmic + 5 tRNA(Cys), cytoplasmic + 11 tRNA(His), cytoplasmic + 16 tRNA(Tyr), cytoplasmic + 48 tRNA(Ala), cytoplasmic + 24 tRNA(Asn), cytoplasmic + 25 tRNA(Gln), cytoplasmic + 24 tRNA(Gly), cytoplasmic + 38 tRNA(Lys), cytoplasmic + 23 tRNA(Phe), cytoplasmic + 25 tRNA(Pro), cytoplasmic + 37 tRNA(Ser), cytoplasmic + 28 tRNA(Thr), cytoplasmic + 27 tRNA(Asp), cytoplasmic + KLMA 40110 peptide + 18 s_1583 + 31 s_1591  (cytoplasm)

15708. r_KLMA_40111_peptide_translation
   771 ATP + 1542 H2O + 771 GTP + 24 Val-tRNA(Val) + 28 Ile-tRNA(Ile) + 39 Leu-tRNA(Leu) + 8 Trp-tRNA(Trp) + 8 Met-tRNA(Met) + 2 Cys-tRNA(Cys) + 22 His-tRNA(His) + 26 Tyr-tRNA(Tyr) + 21 Ala-tRNA(Ala) + 17 Asn-tRNA(Asn) + 8 Gln-tRNA(Gln) + 14 Gly-tRNA(Gly) + 27 Lys-tRNA(Lys) + 29 Phe-tRNA(Phe) + 18 Pro-tRNA(Pro) + 24 Ser-tRNA(Ser) + 23 Thr-tRNA(Thr) + 16 Asp-tRNA(Asp) + 11 s_0428 + 20 s_0748 → 1542 H+ + 771 ADP + 1542 phosphate + 771 GDP + 24 tRNA(Val), cytoplasmic + 28 tRNA(Ile), cytoplasmic + 39 tRNA(Leu), cytoplasmic + 8 tRNA(Trp), cytoplasmic + 8 tRNA(Met), cytoplasmic + 2 tRNA(Cys), cytoplasmic + 22 tRNA(His), cytoplasmic + 26 tRNA(Tyr), cytoplasmic + 21 tRNA(Ala), cytoplasmic + 17 tRNA(Asn), cytoplasmic + 8 tRNA(Gln), cytoplasmic + 14 tRNA(Gly), cytoplasmic + 27 tRNA(Lys), cytoplasmic + 29 tRNA(Phe), cytoplasmic + 18 tRNA(Pro), cytoplasmic + 24 tRNA(Ser), cytoplasmic + 23 tRNA(Thr), cytoplasmic + 16 tRNA(Asp), cytoplasmic + KLMA 40111 peptide + 11 s_1583 + 20 s_1591  (cytoplasm)

15709. r_KLMA_40115_peptide_translation
   649 ATP + 1298 H2O + 649 GTP + 18 Val-tRNA(Val) + 14 Ile-tRNA(Ile) + 28 Leu-tRNA(Leu) + 7 Trp-tRNA(Trp) + 11 Met-tRNA(Met) + 3 Cys-tRNA(Cys) + 12 His-tRNA(His) + 11 Tyr-tRNA(Tyr) + 14 Ala-tRNA(Ala) + 12 Asn-tRNA(Asn) + 10 Gln-tRNA(Gln) + 25 Gly-tRNA(Gly) + 18 Lys-tRNA(Lys) + 15 Phe-tRNA(Phe) + 20 Pro-tRNA(Pro) + 14 Ser-tRNA(Ser) + 23 Thr-tRNA(Thr) + 24 Asp-tRNA(Asp) + 21 s_0428 + 24 s_0748 → 1298 H+ + 649 ADP + 1298 phosphate + 649 GDP + 18 tRNA(Val), cytoplasmic + 14 tRNA(Ile), cytoplasmic + 28 tRNA(Leu), cytoplasmic + 7 tRNA(Trp), cytoplasmic + 11 tRNA(Met), cytoplasmic + 3 tRNA(Cys), cytoplasmic + 12 tRNA(His), cytoplasmic + 11 tRNA(Tyr), cytoplasmic + 14 tRNA(Ala), cytoplasmic + 12 tRNA(Asn), cytoplasmic + 10 tRNA(Gln), cytoplasmic + 25 tRNA(Gly), cytoplasmic + 18 tRNA(Lys), cytoplasmic + 15 tRNA(Phe), cytoplasmic + 20 tRNA(Pro), cytoplasmic + 14 tRNA(Ser), cytoplasmic + 23 tRNA(Thr), cytoplasmic + 24 tRNA(Asp), cytoplasmic + KLMA 40115 peptide + 21 s_1583 + 24 s_1591  (cytoplasm)

15710. r_KLMA_40122_peptide_translation
   1303 ATP + 2606 H2O + 1303 GTP + 37 Val-tRNA(Val) + 37 Ile-tRNA(Ile) + 55 Leu-tRNA(Leu) + 2 Trp-tRNA(Trp) + 25 Met-tRNA(Met) + 8 Cys-tRNA(Cys) + 17 His-tRNA(His) + 20 Tyr-tRNA(Tyr) + 39 Ala-tRNA(Ala) + 27 Asn-tRNA(Asn) + 24 Gln-tRNA(Gln) + 34 Gly-tRNA(Gly) + 54 Lys-tRNA(Lys) + 34 Phe-tRNA(Phe) + 36 Pro-tRNA(Pro) + 30 Ser-tRNA(Ser) + 36 Thr-tRNA(Thr) + 39 Asp-tRNA(Asp) + 37 s_0428 + 60 s_0748 → 2606 H+ + 1303 ADP + 2606 phosphate + 1303 GDP + 37 tRNA(Val), cytoplasmic + 37 tRNA(Ile), cytoplasmic + 55 tRNA(Leu), cytoplasmic + 2 tRNA(Trp), cytoplasmic + 25 tRNA(Met), cytoplasmic + 8 tRNA(Cys), cytoplasmic + 17 tRNA(His), cytoplasmic + 20 tRNA(Tyr), cytoplasmic + 39 tRNA(Ala), cytoplasmic + 27 tRNA(Asn), cytoplasmic + 24 tRNA(Gln), cytoplasmic + 34 tRNA(Gly), cytoplasmic + 54 tRNA(Lys), cytoplasmic + 34 tRNA(Phe), cytoplasmic + 36 tRNA(Pro), cytoplasmic + 30 tRNA(Ser), cytoplasmic + 36 tRNA(Thr), cytoplasmic + 39 tRNA(Asp), cytoplasmic + KLMA 40122 peptide + 37 s_1583 + 60 s_1591  (cytoplasm)

15711. r_KLMA_40123_peptide_translation
   1243 ATP + 2486 H2O + 1243 GTP + 47 Val-tRNA(Val) + 52 Ile-tRNA(Ile) + 62 Leu-tRNA(Leu) + 12 Trp-tRNA(Trp) + 13 Met-tRNA(Met) + 9 Cys-tRNA(Cys) + 12 His-tRNA(His) + 30 Tyr-tRNA(Tyr) + 48 Ala-tRNA(Ala) + 25 Asn-tRNA(Asn) + 14 Gln-tRNA(Gln) + 53 Gly-tRNA(Gly) + 32 Lys-tRNA(Lys) + 37 Phe-tRNA(Phe) + 23 Pro-tRNA(Pro) + 43 Ser-tRNA(Ser) + 27 Thr-tRNA(Thr) + 27 Asp-tRNA(Asp) + 25 s_0428 + 30 s_0748 → 2486 H+ + 1243 ADP + 2486 phosphate + 1243 GDP + 47 tRNA(Val), cytoplasmic + 52 tRNA(Ile), cytoplasmic + 62 tRNA(Leu), cytoplasmic + 12 tRNA(Trp), cytoplasmic + 13 tRNA(Met), cytoplasmic + 9 tRNA(Cys), cytoplasmic + 12 tRNA(His), cytoplasmic + 30 tRNA(Tyr), cytoplasmic + 48 tRNA(Ala), cytoplasmic + 25 tRNA(Asn), cytoplasmic + 14 tRNA(Gln), cytoplasmic + 53 tRNA(Gly), cytoplasmic + 32 tRNA(Lys), cytoplasmic + 37 tRNA(Phe), cytoplasmic + 23 tRNA(Pro), cytoplasmic + 43 tRNA(Ser), cytoplasmic + 27 tRNA(Thr), cytoplasmic + 27 tRNA(Asp), cytoplasmic + KLMA 40123 peptide + 25 s_1583 + 30 s_1591  (cytoplasm)

15712. r_KLMA_40124_peptide_translation
   709 ATP + 1418 H2O + 709 GTP + 20 Val-tRNA(Val) + 18 Ile-tRNA(Ile) + 25 Leu-tRNA(Leu) + 4 Trp-tRNA(Trp) + 10 Met-tRNA(Met) + 7 Cys-tRNA(Cys) + 11 His-tRNA(His) + 10 Tyr-tRNA(Tyr) + 16 Ala-tRNA(Ala) + 20 Asn-tRNA(Asn) + 17 Gln-tRNA(Gln) + 19 Gly-tRNA(Gly) + 22 Lys-tRNA(Lys) + 16 Phe-tRNA(Phe) + 14 Pro-tRNA(Pro) + 24 Ser-tRNA(Ser) + 28 Thr-tRNA(Thr) + 20 Asp-tRNA(Asp) + 26 s_0428 + 27 s_0748 → 1418 H+ + 709 ADP + 1418 phosphate + 709 GDP + 20 tRNA(Val), cytoplasmic + 18 tRNA(Ile), cytoplasmic + 25 tRNA(Leu), cytoplasmic + 4 tRNA(Trp), cytoplasmic + 10 tRNA(Met), cytoplasmic + 7 tRNA(Cys), cytoplasmic + 11 tRNA(His), cytoplasmic + 10 tRNA(Tyr), cytoplasmic + 16 tRNA(Ala), cytoplasmic + 20 tRNA(Asn), cytoplasmic + 17 tRNA(Gln), cytoplasmic + 19 tRNA(Gly), cytoplasmic + 22 tRNA(Lys), cytoplasmic + 16 tRNA(Phe), cytoplasmic + 14 tRNA(Pro), cytoplasmic + 24 tRNA(Ser), cytoplasmic + 28 tRNA(Thr), cytoplasmic + 20 tRNA(Asp), cytoplasmic + KLMA 40124 peptide + 26 s_1583 + 27 s_1591  (cytoplasm)

15713. r_KLMA_40125_peptide_translation
   499 ATP + 998 H2O + 499 GTP + 26 Val-tRNA(Val) + 17 Ile-tRNA(Ile) + 17 Leu-tRNA(Leu) + 3 Trp-tRNA(Trp) + 3 Met-tRNA(Met) + Cys-tRNA(Cys) + 5 His-tRNA(His) + 5 Tyr-tRNA(Tyr) + 28 Ala-tRNA(Ala) + 12 Asn-tRNA(Asn) + 9 Gln-tRNA(Gln) + 18 Gly-tRNA(Gly) + 21 Lys-tRNA(Lys) + 11 Phe-tRNA(Phe) + 5 Pro-tRNA(Pro) + 15 Ser-tRNA(Ser) + 13 Thr-tRNA(Thr) + 15 Asp-tRNA(Asp) + 8 s_0428 + 17 s_0748 → 998 H+ + 499 ADP + 998 phosphate + 499 GDP + 26 tRNA(Val), cytoplasmic + 17 tRNA(Ile), cytoplasmic + 17 tRNA(Leu), cytoplasmic + 3 tRNA(Trp), cytoplasmic + 3 tRNA(Met), cytoplasmic + tRNA(Cys), cytoplasmic + 5 tRNA(His), cytoplasmic + 5 tRNA(Tyr), cytoplasmic + 28 tRNA(Ala), cytoplasmic + 12 tRNA(Asn), cytoplasmic + 9 tRNA(Gln), cytoplasmic + 18 tRNA(Gly), cytoplasmic + 21 tRNA(Lys), cytoplasmic + 11 tRNA(Phe), cytoplasmic + 5 tRNA(Pro), cytoplasmic + 15 tRNA(Ser), cytoplasmic + 13 tRNA(Thr), cytoplasmic + 15 tRNA(Asp), cytoplasmic + KLMA 40125 peptide + 8 s_1583 + 17 s_1591  (cytoplasm)

15714. r_KLMA_40126_peptide_translation
   461 ATP + 922 H2O + 461 GTP + 17 Val-tRNA(Val) + 22 Ile-tRNA(Ile) + 32 Leu-tRNA(Leu) + 5 Trp-tRNA(Trp) + 5 Met-tRNA(Met) + 5 Cys-tRNA(Cys) + 7 His-tRNA(His) + 10 Tyr-tRNA(Tyr) + 15 Ala-tRNA(Ala) + 4 Asn-tRNA(Asn) + 5 Gln-tRNA(Gln) + 14 Gly-tRNA(Gly) + 17 Lys-tRNA(Lys) + 8 Phe-tRNA(Phe) + 8 Pro-tRNA(Pro) + 17 Ser-tRNA(Ser) + 14 Thr-tRNA(Thr) + 10 Asp-tRNA(Asp) + 8 s_0428 + 7 s_0748 → 922 H+ + 461 ADP + 922 phosphate + 461 GDP + 17 tRNA(Val), cytoplasmic + 22 tRNA(Ile), cytoplasmic + 32 tRNA(Leu), cytoplasmic + 5 tRNA(Trp), cytoplasmic + 5 tRNA(Met), cytoplasmic + 5 tRNA(Cys), cytoplasmic + 7 tRNA(His), cytoplasmic + 10 tRNA(Tyr), cytoplasmic + 15 tRNA(Ala), cytoplasmic + 4 tRNA(Asn), cytoplasmic + 5 tRNA(Gln), cytoplasmic + 14 tRNA(Gly), cytoplasmic + 17 tRNA(Lys), cytoplasmic + 8 tRNA(Phe), cytoplasmic + 8 tRNA(Pro), cytoplasmic + 17 tRNA(Ser), cytoplasmic + 14 tRNA(Thr), cytoplasmic + 10 tRNA(Asp), cytoplasmic + KLMA 40126 peptide + 8 s_1583 + 7 s_1591  (cytoplasm)

15715. r_KLMA_40133_peptide_translation
   1561 ATP + 3122 H2O + 1561 GTP + 51 Val-tRNA(Val) + 40 Ile-tRNA(Ile) + 64 Leu-tRNA(Leu) + 9 Trp-tRNA(Trp) + 23 Met-tRNA(Met) + 18 Cys-tRNA(Cys) + 17 His-tRNA(His) + 19 Tyr-tRNA(Tyr) + 72 Ala-tRNA(Ala) + 27 Asn-tRNA(Asn) + 29 Gln-tRNA(Gln) + 65 Gly-tRNA(Gly) + 39 Lys-tRNA(Lys) + 25 Phe-tRNA(Phe) + 29 Pro-tRNA(Pro) + 75 Ser-tRNA(Ser) + 43 Thr-tRNA(Thr) + 63 Asp-tRNA(Asp) + 37 s_0428 + 35 s_0748 → 3122 H+ + 1561 ADP + 3122 phosphate + 1561 GDP + 51 tRNA(Val), cytoplasmic + 40 tRNA(Ile), cytoplasmic + 64 tRNA(Leu), cytoplasmic + 9 tRNA(Trp), cytoplasmic + 23 tRNA(Met), cytoplasmic + 18 tRNA(Cys), cytoplasmic + 17 tRNA(His), cytoplasmic + 19 tRNA(Tyr), cytoplasmic + 72 tRNA(Ala), cytoplasmic + 27 tRNA(Asn), cytoplasmic + 29 tRNA(Gln), cytoplasmic + 65 tRNA(Gly), cytoplasmic + 39 tRNA(Lys), cytoplasmic + 25 tRNA(Phe), cytoplasmic + 29 tRNA(Pro), cytoplasmic + 75 tRNA(Ser), cytoplasmic + 43 tRNA(Thr), cytoplasmic + 63 tRNA(Asp), cytoplasmic + KLMA 40133 peptide + 37 s_1583 + 35 s_1591  (cytoplasm)

15716. r_KLMA_40139_peptide_translation
   1087 ATP + 2174 H2O + 1087 GTP + 35 Val-tRNA(Val) + 34 Ile-tRNA(Ile) + 56 Leu-tRNA(Leu) + 3 Trp-tRNA(Trp) + 10 Met-tRNA(Met) + 8 Cys-tRNA(Cys) + 11 His-tRNA(His) + 22 Tyr-tRNA(Tyr) + 39 Ala-tRNA(Ala) + 20 Asn-tRNA(Asn) + 27 Gln-tRNA(Gln) + 34 Gly-tRNA(Gly) + 37 Lys-tRNA(Lys) + 19 Phe-tRNA(Phe) + 33 Pro-tRNA(Pro) + 44 Ser-tRNA(Ser) + 25 Thr-tRNA(Thr) + 22 Asp-tRNA(Asp) + 22 s_0428 + 42 s_0748 → 2174 H+ + 1087 ADP + 2174 phosphate + 1087 GDP + 35 tRNA(Val), cytoplasmic + 34 tRNA(Ile), cytoplasmic + 56 tRNA(Leu), cytoplasmic + 3 tRNA(Trp), cytoplasmic + 10 tRNA(Met), cytoplasmic + 8 tRNA(Cys), cytoplasmic + 11 tRNA(His), cytoplasmic + 22 tRNA(Tyr), cytoplasmic + 39 tRNA(Ala), cytoplasmic + 20 tRNA(Asn), cytoplasmic + 27 tRNA(Gln), cytoplasmic + 34 tRNA(Gly), cytoplasmic + 37 tRNA(Lys), cytoplasmic + 19 tRNA(Phe), cytoplasmic + 33 tRNA(Pro), cytoplasmic + 44 tRNA(Ser), cytoplasmic + 25 tRNA(Thr), cytoplasmic + 22 tRNA(Asp), cytoplasmic + KLMA 40139 peptide + 22 s_1583 + 42 s_1591  (cytoplasm)

15717. r_KLMA_40147_peptide_translation
   1833 ATP + 3666 H2O + 1833 GTP + 84 Val-tRNA(Val) + 65 Ile-tRNA(Ile) + 91 Leu-tRNA(Leu) + 13 Trp-tRNA(Trp) + 14 Met-tRNA(Met) + 12 Cys-tRNA(Cys) + 27 His-tRNA(His) + 43 Tyr-tRNA(Tyr) + 60 Ala-tRNA(Ala) + 44 Asn-tRNA(Asn) + 25 Gln-tRNA(Gln) + 56 Gly-tRNA(Gly) + 56 Lys-tRNA(Lys) + 37 Phe-tRNA(Phe) + 45 Pro-tRNA(Pro) + 75 Ser-tRNA(Ser) + 49 Thr-tRNA(Thr) + 52 Asp-tRNA(Asp) + 30 s_0428 + 38 s_0748 → 3666 H+ + 1833 ADP + 3666 phosphate + 1833 GDP + 84 tRNA(Val), cytoplasmic + 65 tRNA(Ile), cytoplasmic + 91 tRNA(Leu), cytoplasmic + 13 tRNA(Trp), cytoplasmic + 14 tRNA(Met), cytoplasmic + 12 tRNA(Cys), cytoplasmic + 27 tRNA(His), cytoplasmic + 43 tRNA(Tyr), cytoplasmic + 60 tRNA(Ala), cytoplasmic + 44 tRNA(Asn), cytoplasmic + 25 tRNA(Gln), cytoplasmic + 56 tRNA(Gly), cytoplasmic + 56 tRNA(Lys), cytoplasmic + 37 tRNA(Phe), cytoplasmic + 45 tRNA(Pro), cytoplasmic + 75 tRNA(Ser), cytoplasmic + 49 tRNA(Thr), cytoplasmic + 52 tRNA(Asp), cytoplasmic + KLMA 40147 peptide + 30 s_1583 + 38 s_1591  (cytoplasm)

15718. r_KLMA_40148_peptide_translation
   813 ATP + 1626 H2O + 813 GTP + 27 Val-tRNA(Val) + 26 Ile-tRNA(Ile) + 41 Leu-tRNA(Leu) + 5 Trp-tRNA(Trp) + 13 Met-tRNA(Met) + 8 Cys-tRNA(Cys) + 10 His-tRNA(His) + 17 Tyr-tRNA(Tyr) + 33 Ala-tRNA(Ala) + 6 Asn-tRNA(Asn) + 18 Gln-tRNA(Gln) + 31 Gly-tRNA(Gly) + 23 Lys-tRNA(Lys) + 6 Phe-tRNA(Phe) + 16 Pro-tRNA(Pro) + 26 Ser-tRNA(Ser) + 13 Thr-tRNA(Thr) + 18 Asp-tRNA(Asp) + 33 s_0428 + 36 s_0748 → 1626 H+ + 813 ADP + 1626 phosphate + 813 GDP + 27 tRNA(Val), cytoplasmic + 26 tRNA(Ile), cytoplasmic + 41 tRNA(Leu), cytoplasmic + 5 tRNA(Trp), cytoplasmic + 13 tRNA(Met), cytoplasmic + 8 tRNA(Cys), cytoplasmic + 10 tRNA(His), cytoplasmic + 17 tRNA(Tyr), cytoplasmic + 33 tRNA(Ala), cytoplasmic + 6 tRNA(Asn), cytoplasmic + 18 tRNA(Gln), cytoplasmic + 31 tRNA(Gly), cytoplasmic + 23 tRNA(Lys), cytoplasmic + 6 tRNA(Phe), cytoplasmic + 16 tRNA(Pro), cytoplasmic + 26 tRNA(Ser), cytoplasmic + 13 tRNA(Thr), cytoplasmic + 18 tRNA(Asp), cytoplasmic + KLMA 40148 peptide + 33 s_1583 + 36 s_1591  (cytoplasm)

15719. r_KLMA_40152_peptide_translation
   467 ATP + 934 H2O + 467 GTP + 17 Val-tRNA(Val) + 20 Ile-tRNA(Ile) + 22 Leu-tRNA(Leu) + 4 Trp-tRNA(Trp) + 9 Met-tRNA(Met) + 2 Cys-tRNA(Cys) + 4 His-tRNA(His) + 8 Tyr-tRNA(Tyr) + 7 Ala-tRNA(Ala) + 20 Asn-tRNA(Asn) + 8 Gln-tRNA(Gln) + 10 Gly-tRNA(Gly) + 21 Lys-tRNA(Lys) + 12 Phe-tRNA(Phe) + 3 Pro-tRNA(Pro) + 14 Ser-tRNA(Ser) + 10 Thr-tRNA(Thr) + 17 Asp-tRNA(Asp) + 9 s_0428 + 16 s_0748 → 934 H+ + 467 ADP + 934 phosphate + 467 GDP + 17 tRNA(Val), cytoplasmic + 20 tRNA(Ile), cytoplasmic + 22 tRNA(Leu), cytoplasmic + 4 tRNA(Trp), cytoplasmic + 9 tRNA(Met), cytoplasmic + 2 tRNA(Cys), cytoplasmic + 4 tRNA(His), cytoplasmic + 8 tRNA(Tyr), cytoplasmic + 7 tRNA(Ala), cytoplasmic + 20 tRNA(Asn), cytoplasmic + 8 tRNA(Gln), cytoplasmic + 10 tRNA(Gly), cytoplasmic + 21 tRNA(Lys), cytoplasmic + 12 tRNA(Phe), cytoplasmic + 3 tRNA(Pro), cytoplasmic + 14 tRNA(Ser), cytoplasmic + 10 tRNA(Thr), cytoplasmic + 17 tRNA(Asp), cytoplasmic + KLMA 40152 peptide + 9 s_1583 + 16 s_1591  (cytoplasm)

15720. r_KLMA_40153_peptide_translation
   1011 ATP + 2022 H2O + 1011 GTP + 41 Val-tRNA(Val) + 25 Ile-tRNA(Ile) + 44 Leu-tRNA(Leu) + 8 Trp-tRNA(Trp) + 3 Met-tRNA(Met) + 5 Cys-tRNA(Cys) + 11 His-tRNA(His) + 20 Tyr-tRNA(Tyr) + 25 Ala-tRNA(Ala) + 23 Asn-tRNA(Asn) + 18 Gln-tRNA(Gln) + 36 Gly-tRNA(Gly) + 41 Lys-tRNA(Lys) + 25 Phe-tRNA(Phe) + 37 Pro-tRNA(Pro) + 39 Ser-tRNA(Ser) + 23 Thr-tRNA(Thr) + 25 Asp-tRNA(Asp) + 22 s_0428 + 34 s_0748 → 2022 H+ + 1011 ADP + 2022 phosphate + 1011 GDP + 41 tRNA(Val), cytoplasmic + 25 tRNA(Ile), cytoplasmic + 44 tRNA(Leu), cytoplasmic + 8 tRNA(Trp), cytoplasmic + 3 tRNA(Met), cytoplasmic + 5 tRNA(Cys), cytoplasmic + 11 tRNA(His), cytoplasmic + 20 tRNA(Tyr), cytoplasmic + 25 tRNA(Ala), cytoplasmic + 23 tRNA(Asn), cytoplasmic + 18 tRNA(Gln), cytoplasmic + 36 tRNA(Gly), cytoplasmic + 41 tRNA(Lys), cytoplasmic + 25 tRNA(Phe), cytoplasmic + 37 tRNA(Pro), cytoplasmic + 39 tRNA(Ser), cytoplasmic + 23 tRNA(Thr), cytoplasmic + 25 tRNA(Asp), cytoplasmic + KLMA 40153 peptide + 22 s_1583 + 34 s_1591  (cytoplasm)

15721. r_KLMA_40161_peptide_translation
   3163 ATP + 6326 H2O + 3163 GTP + 122 Val-tRNA(Val) + 115 Ile-tRNA(Ile) + 145 Leu-tRNA(Leu) + 17 Trp-tRNA(Trp) + 27 Met-tRNA(Met) + 18 Cys-tRNA(Cys) + 42 His-tRNA(His) + 44 Tyr-tRNA(Tyr) + 110 Ala-tRNA(Ala) + 77 Asn-tRNA(Asn) + 40 Gln-tRNA(Gln) + 110 Gly-tRNA(Gly) + 113 Lys-tRNA(Lys) + 60 Phe-tRNA(Phe) + 67 Pro-tRNA(Pro) + 115 Ser-tRNA(Ser) + 112 Thr-tRNA(Thr) + 80 Asp-tRNA(Asp) + 60 s_0428 + 107 s_0748 → 6326 H+ + 3163 ADP + 6326 phosphate + 3163 GDP + 122 tRNA(Val), cytoplasmic + 115 tRNA(Ile), cytoplasmic + 145 tRNA(Leu), cytoplasmic + 17 tRNA(Trp), cytoplasmic + 27 tRNA(Met), cytoplasmic + 18 tRNA(Cys), cytoplasmic + 42 tRNA(His), cytoplasmic + 44 tRNA(Tyr), cytoplasmic + 110 tRNA(Ala), cytoplasmic + 77 tRNA(Asn), cytoplasmic + 40 tRNA(Gln), cytoplasmic + 110 tRNA(Gly), cytoplasmic + 113 tRNA(Lys), cytoplasmic + 60 tRNA(Phe), cytoplasmic + 67 tRNA(Pro), cytoplasmic + 115 tRNA(Ser), cytoplasmic + 112 tRNA(Thr), cytoplasmic + 80 tRNA(Asp), cytoplasmic + KLMA 40161 peptide + 60 s_1583 + 107 s_1591  (cytoplasm)

15722. r_KLMA_40163_peptide_translation
   695 ATP + 1390 H2O + 695 GTP + 28 Val-tRNA(Val) + 23 Ile-tRNA(Ile) + 32 Leu-tRNA(Leu) + 5 Trp-tRNA(Trp) + 9 Met-tRNA(Met) + 2 Cys-tRNA(Cys) + 5 His-tRNA(His) + 25 Tyr-tRNA(Tyr) + 25 Ala-tRNA(Ala) + 14 Asn-tRNA(Asn) + 12 Gln-tRNA(Gln) + 22 Gly-tRNA(Gly) + 29 Lys-tRNA(Lys) + 16 Phe-tRNA(Phe) + 13 Pro-tRNA(Pro) + 21 Ser-tRNA(Ser) + 21 Thr-tRNA(Thr) + 15 Asp-tRNA(Asp) + 11 s_0428 + 19 s_0748 → 1390 H+ + 695 ADP + 1390 phosphate + 695 GDP + 28 tRNA(Val), cytoplasmic + 23 tRNA(Ile), cytoplasmic + 32 tRNA(Leu), cytoplasmic + 5 tRNA(Trp), cytoplasmic + 9 tRNA(Met), cytoplasmic + 2 tRNA(Cys), cytoplasmic + 5 tRNA(His), cytoplasmic + 25 tRNA(Tyr), cytoplasmic + 25 tRNA(Ala), cytoplasmic + 14 tRNA(Asn), cytoplasmic + 12 tRNA(Gln), cytoplasmic + 22 tRNA(Gly), cytoplasmic + 29 tRNA(Lys), cytoplasmic + 16 tRNA(Phe), cytoplasmic + 13 tRNA(Pro), cytoplasmic + 21 tRNA(Ser), cytoplasmic + 21 tRNA(Thr), cytoplasmic + 15 tRNA(Asp), cytoplasmic + KLMA 40163 peptide + 11 s_1583 + 19 s_1591  (cytoplasm)

15723. r_KLMA_40176_peptide_translation
   3033 ATP + 6066 H2O + 3033 GTP + 104 Val-tRNA(Val) + 130 Ile-tRNA(Ile) + 174 Leu-tRNA(Leu) + 24 Trp-tRNA(Trp) + 36 Met-tRNA(Met) + 16 Cys-tRNA(Cys) + 34 His-tRNA(His) + 55 Tyr-tRNA(Tyr) + 98 Ala-tRNA(Ala) + 58 Asn-tRNA(Asn) + 57 Gln-tRNA(Gln) + 87 Gly-tRNA(Gly) + 87 Lys-tRNA(Lys) + 74 Phe-tRNA(Phe) + 47 Pro-tRNA(Pro) + 132 Ser-tRNA(Ser) + 90 Thr-tRNA(Thr) + 65 Asp-tRNA(Asp) + 68 s_0428 + 80 s_0748 → 6066 H+ + 3033 ADP + 6066 phosphate + 3033 GDP + 104 tRNA(Val), cytoplasmic + 130 tRNA(Ile), cytoplasmic + 174 tRNA(Leu), cytoplasmic + 24 tRNA(Trp), cytoplasmic + 36 tRNA(Met), cytoplasmic + 16 tRNA(Cys), cytoplasmic + 34 tRNA(His), cytoplasmic + 55 tRNA(Tyr), cytoplasmic + 98 tRNA(Ala), cytoplasmic + 58 tRNA(Asn), cytoplasmic + 57 tRNA(Gln), cytoplasmic + 87 tRNA(Gly), cytoplasmic + 87 tRNA(Lys), cytoplasmic + 74 tRNA(Phe), cytoplasmic + 47 tRNA(Pro), cytoplasmic + 132 tRNA(Ser), cytoplasmic + 90 tRNA(Thr), cytoplasmic + 65 tRNA(Asp), cytoplasmic + KLMA 40176 peptide + 68 s_1583 + 80 s_1591  (cytoplasm)